AGORA2 Staphylococcus aureus subsp aureus CIG1267: ROS detoxification
Organism: Staphylococcus aureus subsp aureus CIG1267
3 reactions and 8 genes.

1. Superoxide Dismutase, EC 1.15.1.1
   2 H+ + 2 superoxide => Hydrogen peroxide + O2  (cytosol)
   Genes: (DH62_RS07410 or DH62_RS14860) or (DH62_RS14860 or DH62_RS07410)

2. hydrogen peroxide reductase (thioredoxin), EC 1.11.1.7
   Hydrogen peroxide + Reduced thioredoxin => 2 H2O + Oxidized thioredoxin  (cytosol)
   Genes: DH62_RS05800 or DH62_RS10970 or DH62_RS17690 or DH62_RS10880 or DH62_RS12230

3. Hydrogen-Peroxide:Hydrogen-Peroxide Oxidoreductase Ec:1.11.1.6
   2 Hydrogen peroxide => 2 H2O + O2  (cytosol)
   Genes: DH62_RS13365

Genes: DH62_RS07410, DH62_RS14860, DH62_RS05800, DH62_RS10970, DH62_RS17690, DH62_RS10880, DH62_RS12230, DH62_RS13365